One subsystem of EMBL GEMs Campylobacter lari RM2100 RM2100 ATCC BAA 1060D, a genome-scale metabolic model of Campylobacter lari RM2100 RM2100 ATCC BAA 1060D: 82 reactions and 18 genes.
The model file names no subsystems; reactions are grouped by the subsystem or pathway that their identifiers have in BiGG, VMH, KEGG or MetaCyc, so a group may be only a fragment of its pathway.

1. 1,2 diacylglycerol transport via flipping (periplasm to cytoplasm, n-C12:0)
   1,2-Diacyl-sn-glycerol (didodecanoyl, n-C12:0) [periplasm] => 1,2-Diacyl-sn-glycerol (didodecanoyl, n-C12:0) [cytosol]

2. 1,2 diacylglycerol transport via flipping (periplasm to cytoplasm, n-C14:0)
   1,2-Diacyl-sn-glycerol (ditetradecanoyl, n-C14:0) [periplasm] => 1,2-Diacyl-sn-glycerol (ditetradecanoyl, n-C14:0) [cytosol]

3. 1,2 diacylglycerol transport via flipping (periplasm to cytoplasm, n-C14:1)
   1,2-Diacyl-sn-glycerol (ditetradec-7-enoyl, n-C14:1) [periplasm] => 1,2-Diacyl-sn-glycerol (ditetradec-7-enoyl, n-C14:1) [cytosol]

4. 1,2 diacylglycerol transport via flipping (periplasm to cytoplasm, n-C16:0)
   1,2-Diacyl-sn-glycerol (dihexadecanoyl, n-C16:0) [periplasm] => 1,2-Diacyl-sn-glycerol (dihexadecanoyl, n-C16:0) [cytosol]

5. 1,2 diacylglycerol transport via flipping (periplasm to cytoplasm, n-C16:1)
   1,2-Diacyl-sn-glycerol (dihexadec-9-enoyl, n-C16:1) [periplasm] => 1,2-Diacyl-sn-glycerol (dihexadec-9-enoyl, n-C16:1) [cytosol]

6. 1,2 diacylglycerol transport via flipping (periplasm to cytoplasm, n-C18:1)
   1,2-Diacyl-sn-glycerol (dioctadec-11-enoyl, n-C18:1) [periplasm] => 1,2-Diacyl-sn-glycerol (dioctadec-11-enoyl, n-C18:1) [cytosol]

7. 2-Acyl-sn-glycero-3-phosphoethanolamine (n-C12:0) transporter via facilitated diffusion (periplasm)
   2-Acyl-sn-glycero-3-phosphoethanolamine (n-C12:0) [periplasm] => 2-Acyl-sn-glycero-3-phosphoethanolamine (n-C12:0) [cytosol]

8. 2-Acyl-sn-glycero-3-phosphoethanolamine (n-C14:0) transporter via facilitated diffusion (periplasm)
   2-Acyl-sn-glycero-3-phosphoethanolamine (n-C14:0) [periplasm] => 2-Acyl-sn-glycero-3-phosphoethanolamine (n-C14:0) [cytosol]

9. 2-Acyl-sn-glycero-3-phosphoethanolamine (n-C14:1) transporter via facilitated diffusion (periplasm)
   2-Acyl-sn-glycero-3-phosphoethanolamine (n-C14:1) [periplasm] => 2-Acyl-sn-glycero-3-phosphoethanolamine (n-C14:1) [cytosol]

10. 2-Acyl-sn-glycero-3-phosphoethanolamine (n-C16:0) transporter via facilitated diffusion (periplasm)
   2-Acyl-sn-glycero-3-phosphoethanolamine (n-C16:0) [periplasm] => 2-Acyl-sn-glycero-3-phosphoethanolamine (n-C16:0) [cytosol]

11. 2-Acyl-sn-glycero-3-phosphoethanolamine (n-C16:1) transporter via facilitated diffusion (periplasm)
   2-Acyl-sn-glycero-3-phosphoethanolamine (n-C16:1) [periplasm] => 2-Acyl-sn-glycero-3-phosphoethanolamine (n-C16:1) [cytosol]

12. 2-Acyl-sn-glycero-3-phosphoethanolamine (n-C18:0) transporter via facilitated diffusion (periplasm)
   2-Acyl-sn-glycero-3-phosphoethanolamine (n-C18:0) [periplasm] => 2-Acyl-sn-glycero-3-phosphoethanolamine (n-C18:0) [cytosol]

13. 2-Acyl-sn-glycero-3-phosphoethanolamine (n-C18:1) transporter via facilitated diffusion (periplasm)
   2-Acyl-sn-glycero-3-phosphoethanolamine (n-C18:1) [periplasm] => 2-Acyl-sn-glycero-3-phosphoethanolamine (n-C18:1) [cytosol]

14. 2-Acyl-sn-glycero-3-phosphoglycerol (n-C12:0) transporter via facilitated diffusion (periplasm)
   2-Acyl-sn-glycero-3-phosphoglycerol (n-C12:0) [periplasm] => 2-Acyl-sn-glycero-3-phosphoglycerol (n-C12:0) [cytosol]

15. 2-Acyl-sn-glycero-3-phosphoglycerol (n-C14:0) transporter via facilitated diffusion (periplasm)
   2-Acyl-sn-glycero-3-phosphoglycerol (n-C14:0) [periplasm] => 2-Acyl-sn-glycero-3-phosphoglycerol (n-C14:0) [cytosol]

16. 2-Acyl-sn-glycero-3-phosphoglycerol (n-C14:1) transporter via facilitated diffusion (periplasm)
   2-Acyl-sn-glycero-3-phosphoglycerol (n-C14:1) [periplasm] => 2-Acyl-sn-glycero-3-phosphoglycerol (n-C14:1) [cytosol]

17. 2-Acyl-sn-glycero-3-phosphoglycerol (n-C16:0) transporter via facilitated diffusion (periplasm)
   2-Acyl-sn-glycero-3-phosphoglycerol (n-C16:0) [periplasm] => 2-Acyl-sn-glycero-3-phosphoglycerol (n-C16:0) [cytosol]

18. 2-Acyl-sn-glycero-3-phosphoglycerol (n-C16:1) transporter via facilitated diffusion (periplasm)
   2-Acyl-sn-glycero-3-phosphoglycerol (n-C16:1) [periplasm] => 2-Acyl-sn-glycero-3-phosphoglycerol (n-C16:1) [cytosol]

19. 2-Acyl-sn-glycero-3-phosphoglycerol (n-C18:0) transporter via facilitated diffusion (periplasm)
   2-Acyl-sn-glycero-3-phosphoglycerol (n-C18:0) [periplasm] => 2-Acyl-sn-glycero-3-phosphoglycerol (n-C18:0) [cytosol]

20. 2-Acyl-sn-glycero-3-phosphoglycerol (n-C18:1) transporter via facilitated diffusion (periplasm)
   2-Acyl-sn-glycero-3-phosphoglycerol (n-C18:1) [periplasm] => 2-Acyl-sn-glycero-3-phosphoglycerol (n-C18:1) [cytosol]

21. Acetate reversible transport via proton symport (periplasm)
   Acetate [periplasm] + H+ [periplasm] <=> Acetate [cytosol] + H+ [cytosol]

22. Adenine transport via proton symport (reversible) (periplasm)
   Adenine [periplasm] + H+ [periplasm] <=> Adenine [cytosol] + H+ [cytosol]
   Genes: WP_012661169.1 or WP_012661255.1

23. L-asparagine reversible transport via proton symport (periplasm)
   L-Asparagine [periplasm] + H+ [periplasm] <=> L-Asparagine [cytosol] + H+ [cytosol]

24. Butyrate transport via proton symport, reversible (periplasm)
   Butyrate (n-C4:0) [periplasm] + H+ [periplasm] <=> Butyrate (n-C4:0) [cytosol] + H+ [cytosol]

25. Choline transport via proton symport (periplasm)
   Choline [periplasm] + H+ [periplasm] => Choline [cytosol] + H+ [cytosol]
   Genes: WP_012662149.1

26. CO2 transporter via diffusion (periplasm)
   CO2 [periplasm] <=> CO2 [cytosol]
   Genes: none (spontaneous)

27. P-cresol transport out via proton antiport (periplasm)
   P-Cresol [cytosol] + H+ [periplasm] => H+ [cytosol] + P-Cresol [periplasm]

28. L-carnitine transport via ABC system (periplasm)
   ATP [cytosol] + H2O [cytosol] + L-Carnitine [periplasm] => ADP [cytosol] + L-Carnitine [cytosol] + H+ [cytosol] + Phosphate [cytosol]

29. L-carnitine outward transport (H+ antiport)
   L-Carnitine [periplasm] + H+ [periplasm] <=> L-Carnitine [cytosol] + H+ [cytosol]
   Genes: WP_012660895.1

30. D-carnitine transport via ABC system (periplasm)
   ATP [cytosol] + H2O [cytosol] + D-Carnitine [periplasm] => ADP [cytosol] + D-Carnitine [cytosol] + H+ [cytosol] + Phosphate [cytosol]

31. D-carnitine outward transport (H+ antiport)
   D-Carnitine [periplasm] + H+ [periplasm] <=> D-Carnitine [cytosol] + H+ [cytosol]
   Genes: WP_012660895.1

32. Crotonobetaine transport via ABC system (periplasm)
   ATP [cytosol] + H2O [cytosol] + Crotonobetaine [periplasm] => ADP [cytosol] + Crotonobetaine [cytosol] + H+ [cytosol] + Phosphate [cytosol]

33. Cronobetaine outward transport (H+ antiport)
   Crotonobetaine [periplasm] + H+ [periplasm] <=> Crotonobetaine [cytosol] + H+ [cytosol]
   Genes: WP_012660895.1

34. Ethanol reversible transport via diffusion (periplasm)
   Ethanol [periplasm] <=> Ethanol [cytosol]
   Genes: none (spontaneous)

35. Fumarate transport via proton symport (3 H) (periplasm)
   Fumarate [periplasm] + 3 H+ [periplasm] => Fumarate [cytosol] + 3 H+ [cytosol]
   Genes: WP_012661025.1

36. Succinate:fumarate antiporter (periplasm)
   Succinate [cytosol] + Fumarate [periplasm] <=> Fumarate [cytosol] + Succinate [periplasm]
   Genes: WP_012661025.1

37. Glycerol transport via channel (periplasm)
   Glycerol [cytosol] <=> Glycerol [periplasm]
   Genes: none (spontaneous)

38. Guanine transport in via proton symport (periplasm)
   Guanine [periplasm] + H+ [periplasm] => Guanine [cytosol] + H+ [cytosol]
   Genes: WP_012661255.1

39. H2O transport via diffusion (periplasm)
   H2O [periplasm] <=> H2O [cytosol]
   Genes: none (spontaneous)

40. Hydrogen transport diffusion (periplasm)
   H2 [periplasm] <=> H2 [cytosol]
   Genes: none (spontaneous)

41. L-isoleucine reversible transport via proton symport (periplasm)
   H+ [periplasm] + L-Isoleucine [periplasm] <=> H+ [cytosol] + L-Isoleucine [cytosol]

42. KDO(2)-lipid IV A transport via ABC system (periplasm)
   ATP [cytosol] + H2O [cytosol] + KDO(2)-lipid IV(A) [cytosol] => ADP [cytosol] + H+ [cytosol] + Phosphate [cytosol] + KDO(2)-lipid IV(A) [periplasm]
   Genes: WP_012661341.1 or WP_012661953.1

43. L-leucine reversible transport via proton symport (periplasm)
   H+ [periplasm] + L-Leucine [periplasm] <=> H+ [cytosol] + L-Leucine [cytosol]

44. Methanol reversible transport via diffusion (periplasm)
   Methanol [periplasm] <=> Methanol [cytosol]
   Genes: none (spontaneous)

45. Oxalate:Formate antiporter (periplasm)
   Formate [cytosol] + Oxalate [periplasm] <=> Oxalate [cytosol] + Formate [periplasm]

46. Phosphatidate transport via ABC system (n-C12:0, periplasm)
   ATP [cytosol] + H2O [cytosol] + 1,2-didodecanoyl-sn-glycerol 3-phosphate [cytosol] => ADP [cytosol] + H+ [cytosol] + Phosphate [cytosol] + 1,2-didodecanoyl-sn-glycerol 3-phosphate [periplasm]
   Genes: WP_012661341.1 or WP_012661953.1

47. Phosphatidate transport via ABC system (n-C14:0, periplasm)
   ATP [cytosol] + H2O [cytosol] + 1,2-ditetradecanoyl-sn-glycerol 3-phosphate [cytosol] => ADP [cytosol] + H+ [cytosol] + Phosphate [cytosol] + 1,2-ditetradecanoyl-sn-glycerol 3-phosphate [periplasm]
   Genes: WP_012661341.1 or WP_012661953.1

48. Phosphatidate transport via ABC system (n-C14:1, periplasm)
   ATP [cytosol] + H2O [cytosol] + 1,2-ditetradec-7-enoyl-sn-glycerol 3-phosphate [cytosol] => ADP [cytosol] + H+ [cytosol] + Phosphate [cytosol] + 1,2-ditetradec-7-enoyl-sn-glycerol 3-phosphate [periplasm]
   Genes: WP_012661341.1 or WP_012661953.1

49. Phosphatidate transport via ABC system (n-C16:0, periplasm)
   ATP [cytosol] + H2O [cytosol] + 1,2-dihexadecanoyl-sn-glycerol 3-phosphate [cytosol] => ADP [cytosol] + H+ [cytosol] + Phosphate [cytosol] + 1,2-dihexadecanoyl-sn-glycerol 3-phosphate [periplasm]
   Genes: WP_012661341.1 or WP_012661953.1

50. Phosphatidate transport via ABC system (n-C16:1, periplasm)
   ATP [cytosol] + H2O [cytosol] + 1,2-dihexadec-9-enoyl-sn-glycerol 3-phosphate [cytosol] => ADP [cytosol] + H+ [cytosol] + Phosphate [cytosol] + 1,2-dihexadec-9-enoyl-sn-glycerol 3-phosphate [periplasm]
   Genes: WP_012661341.1 or WP_012661953.1

51. Phosphatidate transport via ABC system (n-C18:0, periplasm)
   ATP [cytosol] + H2O [cytosol] + 1,2-dioctadecanoyl-sn-glycerol 3-phosphate [cytosol] => ADP [cytosol] + H+ [cytosol] + Phosphate [cytosol] + 1,2-dioctadecanoyl-sn-glycerol 3-phosphate [periplasm]
   Genes: WP_012661341.1 or WP_012661953.1

52. Phosphatidate transport via ABC system (n-C18:1, periplasm)
   ATP [cytosol] + H2O [cytosol] + 1,2-dioctadec-11-enoyl-sn-glycerol 3-phosphate [cytosol] => ADP [cytosol] + H+ [cytosol] + Phosphate [cytosol] + 1,2-dioctadec-11-enoyl-sn-glycerol 3-phosphate [periplasm]
   Genes: WP_012661341.1 or WP_012661953.1

53. Phosphatidylethanolamine transport via ABC system (n-C12:0, periplasm)
   ATP [cytosol] + H2O [cytosol] + Phosphatidylethanolamine (didodecanoyl, n-C12:0) [cytosol] => ADP [cytosol] + H+ [cytosol] + Phosphate [cytosol] + Phosphatidylethanolamine (didodecanoyl, n-C12:0) [periplasm]
   Genes: WP_012661341.1 or WP_012661953.1

54. Phosphatidylethanolamine transport via ABC system (n-C14:0, periplasm)
   ATP [cytosol] + H2O [cytosol] + Phosphatidylethanolamine (ditetradecanoyl, n-C14:0) [cytosol] => ADP [cytosol] + H+ [cytosol] + Phosphate [cytosol] + Phosphatidylethanolamine (ditetradecanoyl, n-C14:0) [periplasm]
   Genes: WP_012661341.1 or WP_012661953.1

55. Phosphatidylethanolamine transport via ABC system (n-C14:1, periplasm)
   ATP [cytosol] + H2O [cytosol] + Phosphatidylethanolamine (ditetradec-7-enoyl, n-C14:1) [cytosol] => ADP [cytosol] + H+ [cytosol] + Phosphate [cytosol] + Phosphatidylethanolamine (ditetradec-7-enoyl, n-C14:1) [periplasm]
   Genes: WP_012661341.1 or WP_012661953.1

56. Phosphatidylethanolamine transport via ABC system (n-C16:0, periplasm)
   ATP [cytosol] + H2O [cytosol] + Phosphatidylethanolamine (dihexadecanoyl, n-C16:0) [cytosol] => ADP [cytosol] + H+ [cytosol] + Phosphate [cytosol] + Phosphatidylethanolamine (dihexadecanoyl, n-C16:0) [periplasm]
   Genes: WP_012661341.1 or WP_012661953.1

57. Phosphatidylethanolamine transport via ABC system (n-C16:1, periplasm)
   ATP [cytosol] + H2O [cytosol] + Phosphatidylethanolamine (dihexadec-9enoyl, n-C16:1) [cytosol] => ADP [cytosol] + H+ [cytosol] + Phosphate [cytosol] + Phosphatidylethanolamine (dihexadec-9enoyl, n-C16:1) [periplasm]
   Genes: WP_012661341.1 or WP_012661953.1

58. Phosphatidylethanolamine transport via ABC system (n-C18:0, periplasm)
   ATP [cytosol] + H2O [cytosol] + Phosphatidylethanolamine (dioctadecanoyl, n-C18:0) [cytosol] => ADP [cytosol] + H+ [cytosol] + Phosphate [cytosol] + Phosphatidylethanolamine (dioctadecanoyl, n-C18:0) [periplasm]
   Genes: WP_012661341.1 or WP_012661953.1

59. Phosphatidylethanolamine transport via ABC system (n-C18:1, periplasm)
   ATP [cytosol] + H2O [cytosol] + Phosphatidylethanolamine (dioctadec-11-enoyl, n-C18:1) [cytosol] => ADP [cytosol] + H+ [cytosol] + Phosphate [cytosol] + Phosphatidylethanolamine (dioctadec-11-enoyl, n-C18:1) [periplasm]
   Genes: WP_012661341.1 or WP_012661953.1

60. Phosphatidylglycerol transport via ABC system (n-C12:0, periplasm)
   ATP [cytosol] + H2O [cytosol] + Phosphatidylglycerol (didodecanoyl, n-C12:0) [cytosol] => ADP [cytosol] + H+ [cytosol] + Phosphate [cytosol] + Phosphatidylglycerol (didodecanoyl, n-C12:0) [periplasm]
   Genes: WP_012661341.1 or WP_012661953.1

61. Phosphatidylglycerol transport via ABC system (n-C14:0, periplasm)
   ATP [cytosol] + H2O [cytosol] + Phosphatidylglycerol (ditetradecanoyl, n-C14:0) [cytosol] => ADP [cytosol] + H+ [cytosol] + Phosphate [cytosol] + Phosphatidylglycerol (ditetradecanoyl, n-C14:0) [periplasm]
   Genes: WP_012661341.1 or WP_012661953.1

62. Phosphatidylglycerol transport via ABC system (n-C14:1, periplasm)
   ATP [cytosol] + H2O [cytosol] + Phosphatidylglycerol (ditetradec-7-enoyl, n-C14:1) [cytosol] => ADP [cytosol] + H+ [cytosol] + Phosphate [cytosol] + Phosphatidylglycerol (ditetradec-7-enoyl, n-C14:1) [periplasm]
   Genes: WP_012661341.1 or WP_012661953.1

63. Phosphatidylglycerol transport via ABC system (n-C16:0, periplasm)
   ATP [cytosol] + H2O [cytosol] + Phosphatidylglycerol (dihexadecanoyl, n-C16:0) [cytosol] => ADP [cytosol] + H+ [cytosol] + Phosphate [cytosol] + Phosphatidylglycerol (dihexadecanoyl, n-C16:0) [periplasm]
   Genes: WP_012661341.1 or WP_012661953.1

64. Phosphatidylglycerol transport via ABC system (n-C16:1, periplasm)
   ATP [cytosol] + H2O [cytosol] + Phosphatidylglycerol (dihexadec-9-enoyl, n-C16:1) [cytosol] => ADP [cytosol] + H+ [cytosol] + Phosphate [cytosol] + Phosphatidylglycerol (dihexadec-9-enoyl, n-C16:1) [periplasm]
   Genes: WP_012661341.1 or WP_012661953.1

65. Phosphatidylglycerol transport via ABC system (n-C18:0, periplasm)
   ATP [cytosol] + H2O [cytosol] + Phosphatidylglycerol (dioctadecanoyl, n-C18:0) [cytosol] => ADP [cytosol] + H+ [cytosol] + Phosphate [cytosol] + Phosphatidylglycerol (dioctadecanoyl, n-C18:0) [periplasm]
   Genes: WP_012661341.1 or WP_012661953.1

66. Phosphatidylglycerol transport via ABC system (n-C18:1, periplasm)
   ATP [cytosol] + H2O [cytosol] + Phosphatidylglycerol (dioctadec-11-enoyl, n-C18:1) [cytosol] => ADP [cytosol] + H+ [cytosol] + Phosphate [cytosol] + Phosphatidylglycerol (dioctadec-11-enoyl, n-C18:1) [periplasm]
   Genes: WP_012661341.1 or WP_012661953.1

67. Phosphatidylglycerophosphate transport via ABC system (n-C18:1, periplasm)
   ATP [cytosol] + H2O [cytosol] + Phosphatidylglycerophosphate (dioctadec-11-enoyl, n-C18:1) [cytosol] => ADP [cytosol] + H+ [cytosol] + Phosphate [cytosol] + Phosphatidylglycerophosphate (dioctadec-11-enoyl, n-C18:1) [periplasm]
   Genes: WP_012661341.1 or WP_012661953.1

68. Protoheme transport via ABC system (periplasm), EC 3.6.3.41
   ATP [cytosol] + H2O [cytosol] + Protoheme [cytosol] => ADP [cytosol] + H+ [cytosol] + Phosphate [cytosol] + Protoheme [periplasm]
   Genes: WP_012661301.1 and WP_012661753.1 and WP_012661754.1

69. Na+/Propionate symporter (periplasm)
   Sodium [periplasm] + Propionate (n-C3:0) [periplasm] => Sodium [cytosol] + Propionate (n-C3:0) [cytosol]

70. L-proline reversible transport via proton symport (periplasm)
   H+ [periplasm] + L-Proline [periplasm] <=> H+ [cytosol] + L-Proline [cytosol]
   Genes: WP_012660895.1

71. Putrescine transport via ABC system (periplasm), EC 3.6.3.31
   ATP [cytosol] + H2O [cytosol] + Putrescine [periplasm] => ADP [cytosol] + H+ [cytosol] + Phosphate [cytosol] + Putrescine [cytosol]
   Genes: WP_012661984.1

72. L-serine reversible transport via proton symport (periplasm)
   H+ [periplasm] + L-Serine [periplasm] <=> H+ [cytosol] + L-Serine [cytosol]

73. L-serine via sodium symport (periplasm)
   Sodium [periplasm] + L-Serine [periplasm] => Sodium [cytosol] + L-Serine [cytosol]
   Genes: WP_012661757.1

74. Shikimate transport in via proton symport (periplasm)
   H+ [periplasm] + Shikimate [periplasm] => H+ [cytosol] + Shikimate [cytosol]
   Genes: WP_041570299.1

75. Spermidine transport out via proton antiport (periplasm)
   Spermidine [cytosol] + H+ [periplasm] => H+ [cytosol] + Spermidine [periplasm]
   Genes: WP_012661784.1 and WP_012661785.1

76. Toluene transport via diffusion
   Toluene [periplasm] <=> Toluene [cytosol]

77. L-valine reversible transport via proton symport (periplasm)
   H+ [periplasm] + L-Valine [periplasm] <=> H+ [cytosol] + L-Valine [cytosol]

78. Xanthine transport in via proton symport (periplasm)
   H+ [periplasm] + Xanthine [periplasm] => H+ [cytosol] + Xanthine [cytosol]
   Genes: WP_012661255.1

79. Indole transport via proton symport, irreversible (periplasm)
   H+ [cytosol] + Indole [cytosol] => H+ [periplasm] + Indole [periplasm]
   Genes: WP_012662240.1 or (WP_012662240.1 and WP_012662241.1)

80. Indole transport via proton symport, reversible (periplasm)
   H+ [periplasm] + Indole [periplasm] <=> H+ [cytosol] + Indole [cytosol]

81. L-threonine efflux transport via proton antiport (periplasm)
   L-Threonine [cytosol] + H+ [periplasm] => H+ [cytosol] + L-Threonine [periplasm]
   Genes: WP_012662237.1

82. L-threonine  via sodium symport (periplasm)
   Sodium [periplasm] + L-Threonine [periplasm] => Sodium [cytosol] + L-Threonine [cytosol]
   Genes: WP_012661757.1

Subsystem: Transport, Inner Membrane